Ascorbate and aldarate metabolism - Acidovorax carolinensis P3
KEGG pathway acis00053
Organism: Acidovorax carolinensis P3 (Prokaryotes > Bacteria > Betaproteobacteria > Acidovorax)
The steps and any description are KEGG's general ones. This genome's genes are matched to them by orthology.
Class: Metabolism > Carbohydrate metabolism

UDP-GlcA/GalA biosynthesis, UDP-Glc => UDP-GlcA => UDP-GalA (module M00999, complete in this genome):
1. UDP-glucose => UDP-glucuronate. UDP-glucose + H2O + 2 NAD+ <=> UDP-glucuronate + 2 NADH + 2 H+ (R00286, EC 1.1.1.22). Catalysed by UDPglucose 6-dehydrogenase: CBP35_01495.
2. UDP-glucuronate <=> UDP-D-galacturonate (R01385, EC 5.1.3.6). Catalysed by UDP-glucuronate 4-epimerase: CBP35_01350.

Further reactions:
- L-Gulonate <=> L-Gulono-1,4-lactone. L-Gulono-1,4-lactone + H2O <=> L-Gulonate (R02933, EC 3.1.1.17). Catalysed by gluconolactonase: CBP35_12615.
- D-Glucuronolactone <=> D-Glucarate. D-Glucuronolactone + NAD+ + 2 H2O <=> D-Glucarate + NADH + H+ (R02957, EC 1.2.1.3). Catalysed by aldehyde dehydrogenase (NAD+): CBP35_06295.
- 5-Dehydro-4-deoxy-D-glucarate <=> 2,5-Dioxopentanoate. 5-Dehydro-4-deoxy-D-glucarate <=> 2,5-Dioxopentanoate + H2O + CO2 (R02279, EC 4.2.1.41). Catalysed by 5-dehydro-4-deoxyglucarate dehydratase: CBP35_12600.
- 2,5-Dioxopentanoate <=> 2-Oxoglutarate. 2,5-Dioxopentanoate + NADP+ + H2O <=> 2-Oxoglutarate + NADPH + H+ (R00264, EC 1.2.1.3). Catalysed by aldehyde dehydrogenase (NAD+): CBP35_06295.
- D-Galactaro-1,5-lactone <=> D-Galactaro-1,4-lactone (R10846, EC 5.4.1.4). Catalysed by D-galactarolactone isomerase: CBP35_20390.
- D-Galactarate <=> 5-Dehydro-4-deoxy-D-glucarate. D-Galactarate <=> 5-Dehydro-4-deoxy-D-glucarate + H2O (R05608, EC 4.2.1.42). Catalysed by galactarate dehydratase: CBP35_12630.

Modules complete in this genome:
- UDP-GlcA/GalA biosynthesis, UDP-Glc => UDP-GlcA => UDP-GalA (M00999)
